A KEGG organism pathway
Organism: Stenotrophomonas maltophilia D457 (Prokaryotes > Bacteria > other Gammaproteobacteria > Stenotrophomonas) (part 2 of 7)
Projected from a reference pathway through KEGG orthologs, so not all of it need apply to this organism.

Reaction sequence 7
6. New starting compound: 2-Oxobutanoate <=> (S)-2-Aceto-2-hydroxybutanoate. Pyruvate + 2-Oxobutanoate <=> (S)-2-Aceto-2-hydroxybutanoate + CO2 (R08648, EC 2.2.1.6). Catalysed by acetolactate synthase I/II/III large subunit: ilvK, ilvG; acetolactate synthase II small subunit: ilvN.
7. (S)-2-Aceto-2-hydroxybutanoate <=> (R)-3-Hydroxy-3-methyl-2-oxopentanoate (R05069, EC 1.1.1.86). Catalysed by ketol-acid reductoisomerase: SMD_3516.
8. (R)-3-Hydroxy-3-methyl-2-oxopentanoate => (R)-2,3-Dihydroxy-3-methylpentanoate. (R)-2,3-Dihydroxy-3-methylpentanoate + NADP+ <=> (R)-3-Hydroxy-3-methyl-2-oxopentanoate + NADPH + H+ (R05068, EC 1.1.1.86). Catalysed by ketol-acid reductoisomerase: SMD_3516.
9. (R)-2,3-Dihydroxy-3-methylpentanoate <=> (S)-3-Methyl-2-oxopentanoic acid. (R)-2,3-Dihydroxy-3-methylpentanoate <=> (S)-3-Methyl-2-oxopentanoic acid + H2O (R05070, EC 4.2.1.9). Catalysed by dihydroxy-acid dehydratase: ilvD.
10. (S)-3-Methyl-2-oxopentanoic acid <=> L-Isoleucine. L-Isoleucine + 2-Oxoglutarate <=> (S)-3-Methyl-2-oxopentanoic acid + L-Glutamate (R02199, EC 2.6.1.42). Catalysed by branched-chain amino acid aminotransferase: ilvE.

Reaction sequence 8
1. L-Glutamate <=> L-Glutamyl-tRNA(Glu). tRNA(Glu) + L-Glutamate + ATP <=> L-Glutamyl-tRNA(Glu) + Diphosphate + AMP (R05578, EC 6.1.1.17). Catalysed by glutamyl-tRNA synthetase: gltX (SMD_1279).
2. L-Glutamyl-tRNA(Glu) <=> (S)-4-Amino-5-oxopentanoate. L-Glutamyl-tRNA(Glu) + NADPH + H+ <=> (S)-4-Amino-5-oxopentanoate + tRNA(Glu) + NADP+ (R04109, EC 1.2.1.70). Catalysed by glutamyl-tRNA reductase: hemA (SMD_0750).
3. (S)-4-Amino-5-oxopentanoate <=> 5-Aminolevulinate. 5-Aminolevulinate <=> (S)-4-Amino-5-oxopentanoate (R02272, EC 5.4.3.8). Catalysed by glutamate-1-semialdehyde 2,1-aminomutase: hemL (SMD_3474).
4. 5-Aminolevulinate <=> Porphobilinogen. 2 5-Aminolevulinate <=> Porphobilinogen + 2 H2O (R00036, EC 4.2.1.24). Catalysed by porphobilinogen synthase: hemB (SMD_4044).
5. Porphobilinogen <=> Hydroxymethylbilane. 4 Porphobilinogen + H2O <=> Hydroxymethylbilane + 4 Ammonia (R00084, EC 2.5.1.61). Catalysed by hydroxymethylbilane synthase: hemC (SMD_3718).
6. Hydroxymethylbilane <=> Uroporphyrinogen III. Hydroxymethylbilane <=> Uroporphyrinogen III + H2O (R03165, EC 4.2.1.75). Catalysed by uroporphyrinogen-III synthase: hemD (SMD_0121).
7. Uroporphyrinogen III <=> Coproporphyrinogen III. Uroporphyrinogen III <=> Coproporphyrinogen III + 4 CO2 (R03197, EC 4.1.1.37). Catalysed by uroporphyrinogen decarboxylase: hemE (SMD_3191).
8. Coproporphyrinogen III <=> Protoporphyrinogen IX. Coproporphyrinogen III + Oxygen <=> Protoporphyrinogen IX + 2 CO2 + 2 H2O (R03220, EC 1.3.3.3). Catalysed by coproporphyrinogen III oxidase: hemF (SMD_4119). Alternatively: Coproporphyrinogen III + 2 S-Adenosyl-L-methionine <=> Protoporphyrinogen IX + 2 CO2 + 2 L-Methionine + 2 5'-Deoxyadenosine (R06895, EC 1.3.98.3). Catalysed by oxygen-independent coproporphyrinogen III oxidase: hemN (SMD_1630).
9. Protoporphyrinogen IX <=> Protoporphyrin. Protoporphyrinogen IX + 3 Acceptor <=> Protoporphyrin + 3 Reduced acceptor (R12605, EC 1.3.99.-). Catalysed by protoporphyrinogen IX oxidase: SMD_1320.
10. Protoporphyrin <=> Heme. Protoporphyrin + Fe2+ <=> Heme + 2 H+ (R00310, EC 4.98.1.1). Catalysed by protoporphyrin/coproporphyrin ferrochelatase: hemH (SMD_4175).

Reaction sequence 9
1. 5-Phospho-alpha-D-ribose 1-diphosphate <=> 1-(5-Phospho-D-ribosyl)-ATP. 1-(5-Phospho-D-ribosyl)-ATP + Diphosphate <=> ATP + 5-Phospho-alpha-D-ribose 1-diphosphate (R01071, EC 2.4.2.17). Catalysed by ATP phosphoribosyltransferase: hisG (SMD_1946).
2. 1-(5-Phospho-D-ribosyl)-ATP <=> Phosphoribosyl-AMP. 1-(5-Phospho-D-ribosyl)-ATP + H2O <=> Phosphoribosyl-AMP + Diphosphate (R04035, EC 3.6.1.31). Catalysed by phosphoribosyl-AMP cyclohydrolase / phosphoribosyl-ATP pyrophosphohydrolase: hisI (SMD_1953).
3. Phosphoribosyl-AMP <=> 5-(5-Phospho-D-ribosylaminoformimino)-1-(5-phosphoribosyl)-imidazole-4-carboxamide. Phosphoribosyl-AMP + H2O <=> 5-(5-Phospho-D-ribosylaminoformimino)-1-(5-phosphoribosyl)-imidazole-4-carboxamide (R04037, EC 3.5.4.19). Catalysed by phosphoribosyl-AMP cyclohydrolase / phosphoribosyl-ATP pyrophosphohydrolase: hisI.
4. 5-(5-Phospho-D-ribosylaminoformimino)-1-(5-phosphoribosyl)-imidazole-4-carboxamide <=> N-(5'-Phospho-D-1'-ribulosylformimino)-5-amino-1-(5''-phospho-D-ribosyl)-4-imidazolecarboxamide (R04640, EC 5.3.1.16). Catalysed by phosphoribosylformimino-5-aminoimidazole carboxamide ribotide isomerase: hisA (SMD_1951).
5. N-(5'-Phospho-D-1'-ribulosylformimino)-5-amino-1-(5''-phospho-D-ribosyl)-4-imidazolecarboxamide <=> D-erythro-1-(Imidazol-4-yl)glycerol 3-phosphate. N-(5'-Phospho-D-1'-ribulosylformimino)-5-amino-1-(5''-phospho-D-ribosyl)-4-imidazolecarboxamide + L-Glutamine <=> D-erythro-1-(Imidazol-4-yl)glycerol 3-phosphate + 1-(5'-Phosphoribosyl)-5-amino-4-imidazolecarboxamide + L-Glutamate (R04558, EC 4.3.2.10). Catalysed by imidazole glycerol-phosphate synthase subunit HisF: hisF (SMD_1952); imidazole glycerol-phosphate synthase subunit HisH: hisH (SMD_1950).
6. D-erythro-1-(Imidazol-4-yl)glycerol 3-phosphate <=> 3-(Imidazol-4-yl)-2-oxopropyl phosphate. D-erythro-1-(Imidazol-4-yl)glycerol 3-phosphate <=> 3-(Imidazol-4-yl)-2-oxopropyl phosphate + H2O (R03457, EC 4.2.1.19). Catalysed by imidazoleglycerol-phosphate dehydratase / histidinol-phosphatase: hisB (SMD_1949).
7. 3-(Imidazol-4-yl)-2-oxopropyl phosphate <=> L-Histidinol phosphate. L-Histidinol phosphate + 2-Oxoglutarate <=> 3-(Imidazol-4-yl)-2-oxopropyl phosphate + L-Glutamate (R03243, EC 2.6.1.9). Catalysed by histidinol-phosphate aminotransferase: hisC (SMD_1948), SMD_2723.
8. L-Histidinol phosphate <=> L-Histidinol. L-Histidinol phosphate + H2O <=> L-Histidinol + Orthophosphate (R03013, EC 3.1.3.15). Catalysed by imidazoleglycerol-phosphate dehydratase / histidinol-phosphatase: hisB.
9. L-Histidinol <=> L-Histidinal. L-Histidinol + NAD+ <=> L-Histidinal + NADH + H+ (R03012, EC 1.1.1.23). Catalysed by histidinol dehydrogenase: hisD (SMD_1947).
10. L-Histidinal <=> L-Histidine. L-Histidinal + H2O + NAD+ <=> L-Histidine + NADH + H+ (R01163, EC 1.1.1.23). Catalysed by histidinol dehydrogenase: hisD.

Reaction sequence 10 (genes listed for only part of it)
1. L-Methionine <=> S-Adenosyl-L-methionine. Orthophosphate + Diphosphate + S-Adenosyl-L-methionine <=> ATP + L-Methionine + H2O (R00177, EC 2.5.1.6). Catalysed by S-adenosylmethionine synthetase: metK (SMD_0668).
2. S-Adenosyl-L-methionine <=> S-Adenosylmethioninamine. S-Adenosyl-L-methionine + H+ <=> S-Adenosylmethioninamine + CO2 (R00178, EC 4.1.1.50). Catalysed by S-adenosylmethionine decarboxylase: speD (SMD_3899).
3. S-Adenosylmethioninamine <=> 5'-Methylthioadenosine. S-Adenosylmethioninamine + Putrescine <=> 5'-Methylthioadenosine + Spermidine (R01920, EC 2.5.1.16). Catalysed by spermidine synthase: speE (SMD_3952).
4. 5'-Methylthioadenosine <=> 5-Methylthio-D-ribose. Reaction R01401. No gene is listed for this step.
5. 5-Methylthio-D-ribose <=> S-Methyl-5-thio-D-ribose 1-phosphate. Reaction R04143. No gene is listed for this step.
Alternative to steps 4-5: 5'-Methylthioadenosine <=> S-Methyl-5-thio-D-ribose 1-phosphate. 5'-Methylthioadenosine + Orthophosphate <=> Adenine + S-Methyl-5-thio-D-ribose 1-phosphate (R01402, EC 2.4.2.28). Catalysed by purine-nucleoside/S-methyl-5'-thioadenosine phosphorylase / adenosine deaminase: SMD_3349.
6. S-Methyl-5-thio-D-ribose 1-phosphate <=> S-Methyl-5-thio-D-ribulose 1-phosphate (R04420, EC 5.3.1.23). Catalysed by methylthioribose-1-phosphate isomerase: mtnA (SMD_2718).
7. S-Methyl-5-thio-D-ribulose 1-phosphate <=> 2,3-Diketo-5-methylthiopentyl-1-phosphate. S-Methyl-5-thio-D-ribulose 1-phosphate <=> 2,3-Diketo-5-methylthiopentyl-1-phosphate + H2O (R07392, EC 4.2.1.109). Catalysed by methylthioribulose-1-phosphate dehydratase: mtnB (SMD_1972).
8. 2,3-Diketo-5-methylthiopentyl-1-phosphate <=> 2-Hydroxy-3-keto-5-methylthiopentenyl-1-phosphate. Reaction R07393. No gene is listed for this step.
9. 2-Hydroxy-3-keto-5-methylthiopentenyl-1-phosphate <=> 1,2-Dihydroxy-5-(methylthio)pent-1-en-3-one. 2-Hydroxy-3-keto-5-methylthiopentenyl-1-phosphate + H2O <=> 1,2-Dihydroxy-5-(methylthio)pent-1-en-3-one + Orthophosphate (R07394, EC 3.1.3.87). Catalysed by 2-hydroxy-3-keto-5-methylthiopentenyl-1-phosphate phosphatase: mtnX (SMD_1254).
Alternative to steps 8-9: 2,3-Diketo-5-methylthiopentyl-1-phosphate <=> 1,2-Dihydroxy-5-(methylthio)pent-1-en-3-one. 2,3-Diketo-5-methylthiopentyl-1-phosphate + H2O <=> 1,2-Dihydroxy-5-(methylthio)pent-1-en-3-one + Orthophosphate (R07395, EC 3.1.3.77). Catalysed by enolase-phosphatase E1: masA (SMD_1970).
10. 1,2-Dihydroxy-5-(methylthio)pent-1-en-3-one <=> 4-Methylthio-2-oxobutanoic acid. 1,2-Dihydroxy-5-(methylthio)pent-1-en-3-one + Oxygen <=> 4-Methylthio-2-oxobutanoic acid + Formate (R07364, EC 1.13.11.54). Catalysed by 1,2-dihydroxy-3-keto-5-methylthiopentene dioxygenase: mtnD (SMD_1971).
11. 4-Methylthio-2-oxobutanoic acid <=> L-Methionine. 4-Methylthio-2-oxobutanoic acid + L-Glutamate <=> L-Methionine + 2-Oxoglutarate (R07396, EC 2.6.1.57). Catalysed by aromatic-amino-acid transaminase: aspC (SMD_0018).

Reaction sequence 11
1. alpha-D-Glucose <=> alpha-D-Glucose 6-phosphate. ATP + alpha-D-Glucose <=> ADP + alpha-D-Glucose 6-phosphate (R01786, EC 2.7.1.2). Catalysed by glucokinase: glk (SMD_1728), SMD_1956, SMD_3616.
2. alpha-D-Glucose 6-phosphate <=> D-Fructose 6-phosphate. Reaction R13199 (pgi), as in step 9 of reaction sequence 6.
3. D-Fructose 6-phosphate <=> D-Fructose 1,6-bisphosphate. ATP + D-Fructose 6-phosphate <=> ADP + D-Fructose 1,6-bisphosphate (R00756, EC 2.7.1.11). Catalysed by ATP-dependent phosphofructokinase / diphosphate-dependent phosphofructokinase: pfk (SMD_3490).
4. D-Fructose 1,6-bisphosphate <=> Glycerone phosphate + D-Glyceraldehyde 3-phosphate (R01068, EC 4.1.2.13). Catalysed by fructose-bisphosphate aldolase, class I: alf1 (SMD_3400).
5. Glycerone phosphate <=> D-Glyceraldehyde 3-phosphate. D-Glyceraldehyde 3-phosphate <=> Glycerone phosphate (R01015, EC 5.3.1.1). Catalysed by triosephosphate isomerase (TIM): tpiA (SMD_2983).
6. D-Glyceraldehyde 3-phosphate <=> 3-Phospho-D-glyceroyl phosphate. D-Glyceraldehyde 3-phosphate + Orthophosphate + NAD+ <=> 3-Phospho-D-glyceroyl phosphate + NADH + H+ (R01061, EC 1.2.1.12). Catalysed by glyceraldehyde 3-phosphate dehydrogenase (phosphorylating): gap (SMD_3406).
7. 3-Phospho-D-glyceroyl phosphate <=> 3-Phospho-D-glycerate. ATP + 3-Phospho-D-glycerate <=> ADP + 3-Phospho-D-glyceroyl phosphate (R01512, EC 2.7.2.3). Catalysed by phosphoglycerate kinase: pgk (SMD_3403).
8. 3-Phospho-D-glycerate <=> 2-Phospho-D-glycerate. 2-Phospho-D-glycerate <=> 3-Phospho-D-glycerate (R01518, EC 5.4.2.11). Catalysed by 2,3-bisphosphoglycerate-dependent phosphoglycerate mutase: gpmA (SMD_1268).
9. 2-Phospho-D-glycerate <=> Phosphoenolpyruvate. 2-Phospho-D-glycerate <=> Phosphoenolpyruvate + H2O (R00658, EC 4.2.1.11). Catalysed by enolase 1/2/3: eno (SMD_1655).
10. Phosphoenolpyruvate <=> Pyruvate. ATP + Pyruvate <=> ADP + Phosphoenolpyruvate (R00200, EC 2.7.1.40). Catalysed by pyruvate kinase: pykA (SMD_3401).

Reaction sequence 12
1. L-Aspartate <=> 4-Phospho-L-aspartate. ATP + L-Aspartate <=> ADP + 4-Phospho-L-aspartate (R00480, EC 2.7.2.4). Catalysed by bifunctional aspartokinase / homoserine dehydrogenase 1: thrA (SMD_1939); bifunctional diaminopimelate decarboxylase / aspartate kinase: lysA (SMD_1089).
2. 4-Phospho-L-aspartate <=> L-Aspartate 4-semialdehyde. L-Aspartate 4-semialdehyde + Orthophosphate + NADP+ <=> 4-Phospho-L-aspartate + NADPH + H+ (R02291, EC 1.2.1.11). Catalysed by aspartate-semialdehyde dehydrogenase: asd (SMD_3003).
3. L-Aspartate 4-semialdehyde <=> (2S,4S)-4-Hydroxy-2,3,4,5-tetrahydrodipicolinate. L-Aspartate 4-semialdehyde + Pyruvate <=> (2S,4S)-4-Hydroxy-2,3,4,5-tetrahydrodipicolinate + H2O (R10147, EC 4.3.3.7). Catalysed by 4-hydroxy-tetrahydrodipicolinate synthase: dapA (SMD_1709).
4. (2S,4S)-4-Hydroxy-2,3,4,5-tetrahydrodipicolinate <=> 2,3,4,5-Tetrahydrodipicolinate. 2,3,4,5-Tetrahydrodipicolinate + NAD+ + H2O <=> (2S,4S)-4-Hydroxy-2,3,4,5-tetrahydrodipicolinate + NADH + H+ (R04198, EC 1.17.1.8). Catalysed by 4-hydroxy-tetrahydrodipicolinate reductase: dapB (SMD_1998). Alternatively: 2,3,4,5-Tetrahydrodipicolinate + NADP+ + H2O <=> (2S,4S)-4-Hydroxy-2,3,4,5-tetrahydrodipicolinate + NADPH + H+ (R04199, EC 1.17.1.8). Catalysed by 4-hydroxy-tetrahydrodipicolinate reductase: dapB.
5. 2,3,4,5-Tetrahydrodipicolinate <=> N-Succinyl-2-L-amino-6-oxoheptanedioate. Succinyl-CoA + 2,3,4,5-Tetrahydrodipicolinate + H2O <=> CoA + N-Succinyl-2-L-amino-6-oxoheptanedioate (R04365, EC 2.3.1.117). Catalysed by 2,3,4,5-tetrahydropyridine-2,6-dicarboxylate N-succinyltransferase: dapD (SMD_1347).
6. N-Succinyl-2-L-amino-6-oxoheptanedioate <=> N-Succinyl-LL-2,6-diaminoheptanedioate. N-Succinyl-LL-2,6-diaminoheptanedioate + 2-Oxoglutarate <=> N-Succinyl-2-L-amino-6-oxoheptanedioate + L-Glutamate (R04475, EC 2.6.1.17). Catalysed by acetylornithine/N-succinyldiaminopimelate aminotransferase: astC (SMD_3477).
7. N-Succinyl-LL-2,6-diaminoheptanedioate <=> LL-2,6-Diaminoheptanedioate. N-Succinyl-LL-2,6-diaminoheptanedioate + H2O <=> Succinate + LL-2,6-Diaminoheptanedioate (R02734, EC 3.5.1.18). Catalysed by succinyl-diaminopimelate desuccinylase: dapE (SMD_1350).
8. LL-2,6-Diaminoheptanedioate <=> meso-2,6-Diaminoheptanedioate (R02735, EC 5.1.1.7). Catalysed by diaminopimelate epimerase: dapF (SMD_3665).
9. meso-2,6-Diaminoheptanedioate <=> L-Lysine. meso-2,6-Diaminoheptanedioate <=> L-Lysine + CO2 (R00451, EC 4.1.1.20). Catalysed by bifunctional diaminopimelate decarboxylase / aspartate kinase: lysA.

Reaction sequence 13
1. Oxaloacetate + Propanoyl-CoA <=> 2-Methylcitrate. 2-Methylcitrate + CoA <=> Propanoyl-CoA + Oxaloacetate + H2O (R00931, EC 2.3.3.5). Catalysed by 2-methylcitrate synthase: prpC.
2. 2-Methylcitrate <=> 2-Methyl-trans-aconitate. 2-Methylcitrate <=> 2-Methyl-trans-aconitate + H2O (R11263, EC 4.2.1.117). Catalysed by 2-methylcitrate dehydratase (2-methyl-trans-aconitate forming): acnA (SMD_3180).
3. 2-Methyl-trans-aconitate <=> (Z)-But-2-ene-1,2,3-tricarboxylate (R11264, EC 5.3.3.-). Catalysed by 2-methylaconitate isomerase: SMD_3177.
Alternative to steps 2-3: 2-Methylcitrate <=> (Z)-But-2-ene-1,2,3-tricarboxylate. 2-Methylcitrate <=> (Z)-But-2-ene-1,2,3-tricarboxylate + H2O (R04424, EC 4.2.1.79). Catalysed by 2-methylcitrate dehydratase: prpD (SMD_3176).
4. (Z)-But-2-ene-1,2,3-tricarboxylate <=> (2S,3R)-3-Hydroxybutane-1,2,3-tricarboxylate. (2S,3R)-3-Hydroxybutane-1,2,3-tricarboxylate <=> (Z)-But-2-ene-1,2,3-tricarboxylate + H2O (R04425, EC 4.2.1.99). Catalysed by aconitate hydratase 2 / 2-methylisocitrate dehydratase: acnB; aconitate hydratase A / 2-methylisocitrate dehydratase: acn.
5. (2S,3R)-3-Hydroxybutane-1,2,3-tricarboxylate <=> Succinate. (2S,3R)-3-Hydroxybutane-1,2,3-tricarboxylate <=> Pyruvate + Succinate (R00409, EC 4.1.3.30). Catalysed by isocitrate/methylisocitrate lyase: aceA (SMD_0200); methylisocitrate lyase: prpB (SMD_3182).
6. Succinate <=> Fumarate. Reaction R02164 (sdhA, sdhB, sdhC, sdhD), as in step 8 of reaction sequence 3.
7. Fumarate <=> (S)-Malate. Reaction R01082 (SMD_2800, fumC), as in step 9 of reaction sequence 3.
8. (S)-Malate <=> Oxaloacetate. Reaction R00342 (mdh), as in step 10 of reaction sequence 3. Alternatively: Reaction R00361 (mqo), as in step 10 of reaction sequence 3.

Reaction sequence 14
1. GTP <=> 2,5-Diamino-6-(5-phospho-D-ribosylamino)pyrimidin-4(3H)-one. GTP + 4 H2O <=> Formate + 2,5-Diamino-6-(5-phospho-D-ribosylamino)pyrimidin-4(3H)-one + 2 Orthophosphate (R00425, EC 3.5.4.25). Catalysed by GTP cyclohydrolase II: ribA (SMD_3768); 3,4-dihydroxy 2-butanone 4-phosphate synthase / GTP cyclohydrolase II: ribB (SMD_0616).
2. 2,5-Diamino-6-(5-phospho-D-ribosylamino)pyrimidin-4(3H)-one <=> 5-Amino-6-(5'-phosphoribosylamino)uracil. 2,5-Diamino-6-(5-phospho-D-ribosylamino)pyrimidin-4(3H)-one + H2O <=> 5-Amino-6-(5'-phosphoribosylamino)uracil + Ammonia (R03459, EC 3.5.4.26). Catalysed by diaminohydroxyphosphoribosylaminopyrimidine deaminase / 5-amino-6-(5-phosphoribosylamino)uracil reductase: ribD (SMD_0611).
3. 5-Amino-6-(5'-phosphoribosylamino)uracil <=> 5-Amino-6-(5'-phospho-D-ribitylamino)uracil. 5-Amino-6-(5'-phospho-D-ribitylamino)uracil + NADP+ <=> 5-Amino-6-(5'-phosphoribosylamino)uracil + NADPH + H+ (R03458, EC 1.1.1.193). Catalysed by diaminohydroxyphosphoribosylaminopyrimidine deaminase / 5-amino-6-(5-phosphoribosylamino)uracil reductase: ribD.
4. 5-Amino-6-(5'-phospho-D-ribitylamino)uracil <=> 5-Amino-6-(1-D-ribitylamino)uracil. 5-Amino-6-(5'-phospho-D-ribitylamino)uracil + H2O <=> 5-Amino-6-(1-D-ribitylamino)uracil + Orthophosphate (R07280, EC 3.1.3.104). Catalysed by FMN hydrolase / 5-amino-6-(5-phospho-D-ribitylamino)uracil phosphatase: SMD_0298.
5. New starting compound: D-Ribulose 5-phosphate <=> L-3,4-Dihydroxybutan-2-one 4-phosphate. D-Ribulose 5-phosphate <=> L-3,4-Dihydroxybutan-2-one 4-phosphate + Formate (R07281, EC 4.1.99.12). Catalysed by 3,4-dihydroxy 2-butanone 4-phosphate synthase / GTP cyclohydrolase II: ribB.
6. 5-Amino-6-(1-D-ribitylamino)uracil + L-3,4-Dihydroxybutan-2-one 4-phosphate <=> 6,7-Dimethyl-8-(D-ribityl)lumazine. 5-Amino-6-(1-D-ribitylamino)uracil + L-3,4-Dihydroxybutan-2-one 4-phosphate <=> 6,7-Dimethyl-8-(D-ribityl)lumazine + 2 H2O + Orthophosphate (R04457, EC 2.5.1.78). Catalysed by 6,7-dimethyl-8-ribityllumazine synthase: ribH (SMD_0617).
7. 6,7-Dimethyl-8-(D-ribityl)lumazine <=> Riboflavin. 2 6,7-Dimethyl-8-(D-ribityl)lumazine <=> Riboflavin + 5-Amino-6-(1-D-ribitylamino)uracil (R00066, EC 2.5.1.9). Catalysed by riboflavin synthase: ribE (SMD_0615).
8. Riboflavin <=> FMN. ATP + Riboflavin <=> ADP + FMN (R00549, EC 2.7.1.26). Catalysed by riboflavin kinase / FMN adenylyltransferase: ribF (SMD_1196).
9. FMN <=> FAD. ATP + FMN <=> Diphosphate + FAD (R00161, EC 2.7.7.2). Catalysed by riboflavin kinase / FMN adenylyltransferase: ribF.

Reaction sequence 15
1. L-Leucine <=> 4-Methyl-2-oxopentanoate. L-Leucine + 2-Oxoglutarate <=> 4-Methyl-2-oxopentanoate + L-Glutamate (R01090, EC 2.6.1.42). Catalysed by branched-chain amino acid aminotransferase: ilvE.
2. 4-Methyl-2-oxopentanoate + Enzyme N6-(lipoyl)lysine => [Dihydrolipoyllysine-residue (2-methylpropanoyl)transferase] S-(3-methylbutanoyl)dihydrolipoyllysine. 4-Methyl-2-oxopentanoate + Thiamin diphosphate <=> 3-Methyl-1-hydroxybutyl-ThPP + CO2 (R07601, EC 1.2.4.4). Catalysed by 2-oxoisovalerate dehydrogenase E1 component subunit alpha: pdhA (SMD_3930); 2-oxoisovalerate dehydrogenase E1 component subunit beta: pdhB (SMD_3931); 2-oxoisovalerate dehydrogenase E1 component: SMD_2785. Then: 3-Methyl-1-hydroxybutyl-ThPP + Enzyme N6-(lipoyl)lysine <=> [Dihydrolipoyllysine-residue (2-methylpropanoyl)transferase] S-(3-methylbutanoyl)dihydrolipoyllysine + Thiamin diphosphate (R07602, EC 1.2.4.4). Catalysed by 2-oxoisovalerate dehydrogenase E1 component subunit alpha: pdhA; 2-oxoisovalerate dehydrogenase E1 component subunit beta: pdhB; 2-oxoisovalerate dehydrogenase E1 component: SMD_2785.
3. [Dihydrolipoyllysine-residue (2-methylpropanoyl)transferase] S-(3-methylbutanoyl)dihydrolipoyllysine <=> 3-Methylbutanoyl-CoA + Enzyme N6-(dihydrolipoyl)lysine. 3-Methylbutanoyl-CoA + Enzyme N6-(dihydrolipoyl)lysine <=> CoA + [Dihydrolipoyllysine-residue (2-methylpropanoyl)transferase] S-(3-methylbutanoyl)dihydrolipoyllysine (R04097, EC 2.3.1.168). Catalysed by 2-oxoisovalerate dehydrogenase E2 component (dihydrolipoyl transacylase): SMD_3933.
4. Enzyme N6-(dihydrolipoyl)lysine <=> Enzyme N6-(lipoyl)lysine. Reaction R07618 (odhL, lpdA), as in step 6 of reaction sequence 3.
5. From the product of step 3: 3-Methylbutanoyl-CoA <=> 3-Methylcrotonyl-CoA. 3-Methylbutanoyl-CoA + FAD <=> 3-Methylcrotonyl-CoA + FADH2 (R04095, EC 1.3.8.4). Catalysed by isovaleryl-CoA dehydrogenase: ivd (SMD_0207).
6. 3-Methylcrotonyl-CoA <=> 3-Methylglutaconyl-CoA. ATP + 3-Methylcrotonyl-CoA + HCO3- <=> ADP + Orthophosphate + 3-Methylglutaconyl-CoA (R04138, EC 6.4.1.4). Catalysed by 3-methylcrotonyl-CoA carboxylase alpha subunit: SMD_0205; 3-methylcrotonyl-CoA carboxylase beta subunit: SMD_0206.
7. 3-Methylglutaconyl-CoA <=> (S)-3-Hydroxy-3-methylglutaryl-CoA. (S)-3-Hydroxy-3-methylglutaryl-CoA <=> 3-Methylglutaconyl-CoA + H2O (R02085, EC 4.2.1.18). Catalysed by methylglutaconyl-CoA hydratase: SMD_1990.
8. (S)-3-Hydroxy-3-methylglutaryl-CoA <=> Acetoacetate. (S)-3-Hydroxy-3-methylglutaryl-CoA <=> Acetyl-CoA + Acetoacetate (R01360, EC 4.1.3.4). Catalysed by hydroxymethylglutaryl-CoA lyase: hmgcL (SMD_1988).

Reaction sequence 16
1. ADP <=> dADP. dADP + Thioredoxin disulfide + H2O <=> Thioredoxin + ADP (R02017, EC 1.17.4.1). Catalysed by ribonucleoside-diphosphate reductase alpha chain: RRM1 (SMD_0215), nrdE (SMD_2487); ribonucleoside-diphosphate reductase beta chain: RRM2 (SMD_0216), nrdF (SMD_2486).
2. dADP <=> dATP. ATP + dADP <=> ADP + dATP (R01137, EC 2.7.4.6). Catalysed by nucleoside-diphosphate kinase: ndk (SMD_1849).
3. New starting compound: GDP <=> dGDP. dGDP + Thioredoxin disulfide + H2O <=> GDP + Thioredoxin (R02019, EC 1.17.4.1). Catalysed by ribonucleoside-diphosphate reductase alpha chain: RRM1, nrdE; ribonucleoside-diphosphate reductase beta chain: RRM2, nrdF.
4. dGDP <=> dGTP. ATP + dGDP <=> ADP + dGTP (R01857, EC 2.7.4.6). Catalysed by nucleoside-diphosphate kinase: ndk.
5. New starting compound: CDP <=> dCDP. dCDP + Thioredoxin disulfide + H2O <=> Thioredoxin + CDP (R02024, EC 1.17.4.1). Catalysed by ribonucleoside-diphosphate reductase alpha chain: RRM1, nrdE; ribonucleoside-diphosphate reductase beta chain: RRM2, nrdF.
6. dCDP <=> dCTP. ATP + dCDP <=> ADP + dCTP (R02326, EC 2.7.4.6). Catalysed by nucleoside-diphosphate kinase: ndk.
7. New starting compound: UDP <=> dUDP. dUDP + Thioredoxin disulfide + H2O <=> Thioredoxin + UDP (R02018, EC 1.17.4.1). Catalysed by ribonucleoside-diphosphate reductase alpha chain: RRM1, nrdE; ribonucleoside-diphosphate reductase beta chain: RRM2, nrdF.
8. dUDP <=> dUTP. ATP + dUDP <=> ADP + dUTP (R02331, EC 2.7.4.6). Catalysed by nucleoside-diphosphate kinase: ndk.

Reaction sequence 17
1. L-Glutamate <=> N-Acetyl-L-glutamate. Acetyl-CoA + L-Glutamate <=> CoA + N-Acetyl-L-glutamate (R00259, EC 2.3.1.1). Catalysed by bifunctional N-acetylglutamate synthase/kinase: SMD_2871.
2. N-Acetyl-L-glutamate <=> N-Acetyl-L-glutamate 5-phosphate. ATP + N-Acetyl-L-glutamate <=> ADP + N-Acetyl-L-glutamate 5-phosphate (R02649, EC 2.7.2.8). Catalysed by bifunctional N-acetylglutamate synthase/kinase: SMD_2871.
3. N-Acetyl-L-glutamate 5-phosphate <=> N-Acetyl-L-glutamate 5-semialdehyde. N-Acetyl-L-glutamate 5-semialdehyde + Orthophosphate + NADP+ <=> N-Acetyl-L-glutamate 5-phosphate + NADPH + H+ (R03443, EC 1.2.1.38). Catalysed by N-acetyl-gamma-glutamyl-phosphate reductase: argC (SMD_2869).
4. N-Acetyl-L-glutamate 5-semialdehyde <=> N-Acetylornithine. N-Acetylornithine + 2-Oxoglutarate <=> N-Acetyl-L-glutamate 5-semialdehyde + L-Glutamate (R02283, EC 2.6.1.11). Catalysed by acetylornithine/N-succinyldiaminopimelate aminotransferase: astC.
5. N-Acetylornithine + Carbamoyl phosphate <=> N-Acetyl-L-citrulline. Carbamoyl phosphate + N-Acetylornithine <=> Orthophosphate + N-Acetyl-L-citrulline (R07245, EC 2.1.3.9). Catalysed by N-acetylornithine carbamoyltransferase: SMD_2874.
6. N-Acetyl-L-citrulline <=> L-Citrulline. N-Acetyl-L-citrulline + H2O <=> Acetate + L-Citrulline (R09107, EC 3.5.1.16). Catalysed by acetylornithine deacetylase: argE (SMD_2872).
7. L-Citrulline + L-Aspartate <=> N-(L-Arginino)succinate. ATP + L-Citrulline + L-Aspartate <=> AMP + Diphosphate + N-(L-Arginino)succinate (R01954, EC 6.3.4.5). Catalysed by argininosuccinate synthase: argG (SMD_2873).
8. N-(L-Arginino)succinate <=> L-Arginine + Fumarate. N-(L-Arginino)succinate <=> Fumarate + L-Arginine (R01086, EC 4.3.2.1). Catalysed by argininosuccinate lyase: argH (SMD_2868).

Reaction sequence 18
1. GTP <=> Formamidopyrimidine nucleoside triphosphate. Reaction R00428 (folE), as in step 1 of reaction sequence 4.
2. Formamidopyrimidine nucleoside triphosphate <=> 2,5-Diaminopyrimidine nucleoside triphosphate. Reaction R05046 (folE), as in step 2 of reaction sequence 4.
3. 2,5-Diaminopyrimidine nucleoside triphosphate <=> 2,5-Diamino-6-(5'-triphosphoryl-3',4'-trihydroxy-2'-oxopentyl)-amino-4-oxopyrimidine. Reaction R05048 (folE), as in step 3 of reaction sequence 4.
4. 2,5-Diamino-6-(5'-triphosphoryl-3',4'-trihydroxy-2'-oxopentyl)-amino-4-oxopyrimidine <=> 7,8-Dihydroneopterin 3'-triphosphate. Reaction R04639 (folE), as in step 4 of reaction sequence 4.
5. 7,8-Dihydroneopterin 3'-triphosphate <=> 6-Carboxy-5,6,7,8-tetrahydropterin. 7,8-Dihydroneopterin 3'-triphosphate + H2O <=> 6-Carboxy-5,6,7,8-tetrahydropterin + Acetaldehyde + Triphosphate (R09959, EC 4.1.2.50). Catalysed by 6-pyruvoyltetrahydropterin/6-carboxytetrahydropterin synthase: ptpS (SMD_0514).
6. 6-Carboxy-5,6,7,8-tetrahydropterin <=> 7-Carboxy-7-carbaguanine. 6-Carboxy-5,6,7,8-tetrahydropterin <=> 7-Carboxy-7-carbaguanine + Ammonia (R10002, EC 4.3.99.3). Catalysed by 7-carboxy-7-deazaguanine synthase: SMD_3307.
7. 7-Carboxy-7-carbaguanine <=> 7-Cyano-7-carbaguanine. 2 ATP + Ammonia + 7-Carboxy-7-carbaguanine <=> 2 AMP + 2 Diphosphate + 7-Cyano-7-carbaguanine (R09978, EC 6.3.4.20). Catalysed by 7-cyano-7-deazaguanine synthase: SMD_3306.
8. 7-Cyano-7-carbaguanine <=> 7-Aminomethyl-7-carbaguanine. 7-Aminomethyl-7-carbaguanine + 2 NADP+ <=> 7-Cyano-7-carbaguanine + 2 NADPH + 2 H+ (R07605, EC 1.7.1.13). Catalysed by 7-cyano-7-deazaguanine reductase: SMD_3871.

Reaction sequence 19
1. Phosphoenolpyruvate + D-Erythrose 4-phosphate <=> 2-Dehydro-3-deoxy-D-arabino-heptonate 7-phosphate. Phosphoenolpyruvate + D-Erythrose 4-phosphate + H2O <=> 2-Dehydro-3-deoxy-D-arabino-heptonate 7-phosphate + Orthophosphate (R01826, EC 2.5.1.54). Catalysed by 3-deoxy-7-phosphoheptulonate synthase: aroH (SMD_0813), aroG (SMD_3803).
2. 2-Dehydro-3-deoxy-D-arabino-heptonate 7-phosphate <=> 3-Dehydroquinate. 2-Dehydro-3-deoxy-D-arabino-heptonate 7-phosphate <=> 3-Dehydroquinate + Orthophosphate (R03083, EC 4.2.3.4). Catalysed by 3-dehydroquinate synthase: aroB (SMD_3189).
3. 3-Dehydroquinate <=> 3-Dehydroshikimate. 3-Dehydroquinate <=> 3-Dehydroshikimate + H2O (R03084, EC 4.2.1.10). Catalysed by 3-dehydroquinate dehydratase I: SMD_0193; 3-dehydroquinate dehydratase II: aroQ (SMD_3832).
4. 3-Dehydroshikimate <=> Shikimate. Shikimate + NADP+ <=> 3-Dehydroshikimate + NADPH + H+ (R02413, EC 1.1.1.25). Catalysed by shikimate dehydrogenase: aroE (SMD_4041).
5. Shikimate <=> Shikimate 3-phosphate. ATP + Shikimate <=> ADP + Shikimate 3-phosphate (R02412, EC 2.7.1.71). Catalysed by shikimate kinase: aroK (SMD_3188).
6. Shikimate 3-phosphate <=> 5-O-(1-Carboxyvinyl)-3-phosphoshikimate. Phosphoenolpyruvate + Shikimate 3-phosphate <=> Orthophosphate + 5-O-(1-Carboxyvinyl)-3-phosphoshikimate (R03460, EC 2.5.1.19). Catalysed by 3-phosphoshikimate 1-carboxyvinyltransferase: aroA (SMD_2680).
7. 5-O-(1-Carboxyvinyl)-3-phosphoshikimate <=> Chorismate. 5-O-(1-Carboxyvinyl)-3-phosphoshikimate <=> Chorismate + Orthophosphate (R01714, EC 4.2.3.5). Catalysed by chorismate synthase: aroC (SMD_3005).

Reaction sequence 20
1. D-Fructose 6-phosphate <=> D-Glucosamine 6-phosphate. L-Glutamine + D-Fructose 6-phosphate <=> L-Glutamate + D-Glucosamine 6-phosphate (R00768, EC 2.6.1.16). Catalysed by glutamine---fructose-6-phosphate transaminase (isomerizing): SMD_3613, glmS (SMD_3685).
2. D-Glucosamine 6-phosphate <=> alpha-D-Glucosamine 1-phosphate. alpha-D-Glucosamine 1-phosphate <=> D-Glucosamine 6-phosphate (R02060, EC 5.4.2.10). Catalysed by phosphoglucosamine mutase: glmM (SMD_2988).
3. alpha-D-Glucosamine 1-phosphate <=> N-Acetyl-alpha-D-glucosamine 1-phosphate. Acetyl-CoA + alpha-D-Glucosamine 1-phosphate <=> CoA + N-Acetyl-alpha-D-glucosamine 1-phosphate (R05332, EC 2.3.1.157). Catalysed by bifunctional UDP-N-acetylglucosamine pyrophosphorylase / glucosamine-1-phosphate N-acetyltransferase: glmU (SMD_3694).
4. N-Acetyl-alpha-D-glucosamine 1-phosphate <=> UDP-N-acetyl-alpha-D-glucosamine. UTP + N-Acetyl-alpha-D-glucosamine 1-phosphate <=> Diphosphate + UDP-N-acetyl-alpha-D-glucosamine (R00416, EC 2.7.7.23). Catalysed by bifunctional UDP-N-acetylglucosamine pyrophosphorylase / glucosamine-1-phosphate N-acetyltransferase: glmU.
5. UDP-N-acetyl-alpha-D-glucosamine <=> UDP-N-acetyl-3-(1-carboxyvinyl)-D-glucosamine. Phosphoenolpyruvate + UDP-N-acetyl-alpha-D-glucosamine <=> UDP-N-acetyl-3-(1-carboxyvinyl)-D-glucosamine + Orthophosphate (R00660, EC 2.5.1.7). Catalysed by UDP-N-acetylglucosamine 1-carboxyvinyltransferase: murA (SMD_1041).
6. UDP-N-acetyl-3-(1-carboxyvinyl)-D-glucosamine <=> UDP-N-acetylmuramate. UDP-N-acetylmuramate + NAD+ <=> UDP-N-acetyl-3-(1-carboxyvinyl)-D-glucosamine + NADH + H+ (R03191, EC 1.3.1.98). Catalysed by UDP-N-acetylmuramate dehydrogenase: murB (SMD_1914). Alternatively: UDP-N-acetylmuramate + NADP+ <=> UDP-N-acetyl-3-(1-carboxyvinyl)-D-glucosamine + NADPH + H+ (R03192, EC 1.3.1.98). Catalysed by UDP-N-acetylmuramate dehydrogenase: murB.

Reaction sequence 21
1. Chorismate <=> Anthranilate. Chorismate + Ammonia <=> Anthranilate + Pyruvate + H2O (R00985, EC 4.1.3.27). Catalysed by anthranilate synthase component I: trpE (SMD_3907); anthranilate synthase component II: pabA (SMD_3905). Alternatively: Chorismate + L-Glutamine <=> Anthranilate + Pyruvate + L-Glutamate (R00986, EC 4.1.3.27). Catalysed by anthranilate synthase component I: trpE; anthranilate synthase component II: pabA.
2. Anthranilate <=> N-(5-Phospho-D-ribosyl)anthranilate. N-(5-Phospho-D-ribosyl)anthranilate + Diphosphate <=> Anthranilate + 5-Phospho-alpha-D-ribose 1-diphosphate (R01073, EC 2.4.2.18). Catalysed by anthranilate phosphoribosyltransferase: trpD (SMD_3904).
3. N-(5-Phospho-D-ribosyl)anthranilate <=> 1-(2-Carboxyphenylamino)-1-deoxy-D-ribulose 5-phosphate (R03509, EC 5.3.1.24). Catalysed by phosphoribosylanthranilate isomerase: trpF (SMD_2999).
4. 1-(2-Carboxyphenylamino)-1-deoxy-D-ribulose 5-phosphate <=> Indoleglycerol phosphate. 1-(2-Carboxyphenylamino)-1-deoxy-D-ribulose 5-phosphate <=> Indoleglycerol phosphate + CO2 + H2O (R03508, EC 4.1.1.48). Catalysed by indole-3-glycerol phosphate synthase: trpC (SMD_3903).

Name of this pathway: Metabolic pathways - Stenotrophomonas maltophilia D457
KEGG pathway smz01100
